crotonyl-CoA/ethylmalonyl-CoA/hydroxybutyryl-CoA cycle (engineered) in an organism or community that the file does not name
Subsystem of GCA_023347275.1 (dienerlab/2026_strain_course), a genome-scale metabolic model of an organism or community that the file does not name. It holds 5 reactions and 1 gene.

reaction | equation | compartment | EC | gene rule | PMID
acyl-CoA oxidase (octadecanoyl-CoA), peroxisomal | H+ + O2 + strcoa => H2O2 + (2E)-Octadecenoyl-CoA | cytosol | 1.3.3.6 | CP094468_1_1838 | -
acyl-CoA oxidase (hexadecanoyl-CoA), peroxisomal | O2 + Palmitoyl-CoA => H2O2 + (2E)-Hexadecenoyl-CoA | cytosol | 1.3.3.6 | CP094468_1_1838 | -
acyl-CoA oxidase | O2 + Myristoyl-CoA => H2O2 + (2E)-Tetradecenoyl-CoA | cytosol | 1.3.3.6 | CP094468_1_1838 | -
acyl-CoA oxidase (dodecanoyl-CoA), peroxisomal | O2 + Lauroyl-CoA => H2O2 + (2E)-Dodecenoyl-CoA | cytosol | 1.3.3.6 | CP094468_1_1838 | -
acyl-CoA oxidase (decanoyl-CoA), peroxisomal | O2 + Decanoyl-CoA => H2O2 + (2E)-Decenoyl-CoA | cytosol | 1.3.3.6 | CP094468_1_1838 | -